One subsystem of Lactobacillus vini DSM 20605 (Tjmoutinho/Lactobacillus), a genome-scale metabolic model of Liquorilactobacillus vini DSM 20605: 3 reactions and 2 genes.
The model file names no subsystems; reactions are grouped by the subsystem or pathway that their identifiers have in BiGG, VMH, KEGG or MetaCyc, so a group may be only a fragment of its pathway.

reaction | equation | compartment | EC | gene rule | PMID
rxn03366 | H2O + NADP + 5-(2'-Formylethyl)-4,6-dihydroxypicolinate ⇌ NADPH + 2 H+ + 5-(2'-Carboxyethyl)-4,6-dihydroxypicolinate | cytosol | 1.2.1.- | 1133569_._4_._peg_._381 | -
rxn03365 | H2O + NAD + 5-(2'-Formylethyl)-4,6-dihydroxypicolinate ⇌ NADH + 2 H+ + 5-(2'-Carboxyethyl)-4,6-dihydroxypicolinate | cytosol | 1.2.1.- | 1133569_._4_._peg_._381 | -
2-oxoadipate dehydrogenase complex | NAD + CoA + H+ + 2-Oxoadipate ⇌ NADH + CO2 + Glutaryl-CoA | cytosol | 1.2.4.2, 1.8.1.4, 2.3.1.61 | 1133569_._4_._peg_._1910 | -

Genes: 1133569_._4_._peg_._381, 1133569_._4_._peg_._1910

Subsystem: Tryptophan metabolism